One subsystem of MGYG000313261.gff (ParkinsonLab/ChickenGIT_modeling), a genome-scale metabolic model of an organism or community that the file does not name: 3 reactions.

1. Acetate:CoA ligase (AMP-forming), EC 6.2.1.1
   ATP + CoA + Acetate -> PPi + H+ + AMP + Acetyl-CoA  (cytosol)

2. ATP:acetate adenylyltransferase, EC 6.2.1.1
   ATP + Acetate -> PPi + Acetyl adenylate  (cytosol)

3. acetyl adenylate:CoA acetyltransferase, EC 6.2.1.1
   CoA + Acetyl adenylate -> H+ + AMP + Acetyl-CoA  (cytosol)

Subsystem: acetate conversion to acetyl-CoA